A KEGG organism pathway
Organism: Enterobacter sp. HK169 (Prokaryotes > Bacteria > Enterobacteria > Enterobacter)
Genes are placed on KEGG's reference pathway by orthology. The organism may not use every step.
Only part of this genome's gene assignments is listed here.

Reaction sequence 1
Step 1: Nitrate <=> Nitrite. Nitrite + Acceptor + H2O <=> Nitrate + Reduced acceptor (R00798, EC 1.7.99.-). Catalysed by nitrate reductase / nitrite oxidoreductase, alpha subunit: narG (EnteroDNA1_00949); nitrate reductase / nitrite oxidoreductase, beta subunit: narH (EnteroDNA1_00948); nitrate reductase gamma subunit: narI (EnteroDNA1_00946).
Step 2: Nitrite => Ammonia. Ammonia + 3 NAD+ + 2 H2O <=> Nitrite + 3 NADH + 3 H+ (R00787, EC 1.7.1.4). Catalysed by nitrite reductase [NAD(P)H]: nasD_1 (EnteroDNA1_00955). Alternatively: Ammonia + 3 NADP+ + 2 H2O <=> Nitrite + 3 NADPH + 3 H+ (R00789, EC 1.7.1.4). Catalysed by nitrite reductase [NAD(P)H]: nasD_1.

Further reactions
- Nitrate => Nitrite. Nitrate + Hydroquinone <=> Nitrite + Quinone + H2O (R09497, EC 1.7.5.1). Catalysed by nitrate reductase / nitrite oxidoreductase, alpha subunit: narG; nitrate reductase / nitrite oxidoreductase, beta subunit: narH; nitrate reductase gamma subunit: narI.
- Ammonia => L-Glutamine. ATP + L-Glutamate + Ammonia <=> ADP + Orthophosphate + L-Glutamine (R00253, EC 6.3.1.2). Catalysed by glutamine synthetase: glnA (EnteroDNA1_02720).
- L-Glutamate <=> Ammonia. L-Glutamate + NADP+ + H2O <=> 2-Oxoglutarate + Ammonia + NADPH + H+ (R00248, EC 1.4.1.13, 1.4.1.4). Catalysed by glutamate dehydrogenase (NADP+): gdhA (EnteroDNA1_00203); glutamate synthase (NADPH) large chain: gltB (EnteroDNA1_02300); glutamate synthase (NADPH) small chain: gltD_2 (EnteroDNA1_02301).
- L-Glutamine => L-Glutamate. 2 L-Glutamate + NADP+ <=> L-Glutamine + 2-Oxoglutarate + NADPH + H+ (R00114, EC 1.4.1.13). Catalysed by glutamate synthase (NADPH) large chain: gltB; glutamate synthase (NADPH) small chain: gltD_2.
- CO2 => HCO3-. HCO3- + H+ <=> CO2 + H2O (R10092, EC 4.2.1.1). Catalysed by carbonic anhydrase: cah (EnteroDNA1_02337).
- Hydroxylamine => Ammonia. Ammonia + NAD+ + H2O <=> Hydroxylamine + NADH + H+ (R00143, EC 1.7.99.1). Catalysed by hydroxylamine reductase: hcp (EnteroDNA1_04171).

Other genes on the map
- narK (EnteroDNA1_00950): MFS transporter, NNP family, nitrate/nitrite transporter [K02575]
- cmpB (EnteroDNA1_00957): nitrate/nitrite transport system permease protein [K15577]
- cmpC (EnteroDNA1_00956): nitrate/nitrite transport system ATP-binding protein [K15578; EC 7.3.2.4]

Name of this pathway: Nitrogen metabolism - Enterobacter sp. HK169
KEGG pathway enhk00910
Class: Metabolism > Energy metabolism

Modules complete in this genome
- Assimilatory nitrate reduction, nitrate => ammonia (M00531)
- Dissimilatory nitrate reduction, nitrate => ammonia (M00530)
